One subsystem of SRR9274872.asm1 (Gibbons-Lab/2021_microbiome_course_data), a genome-scale metabolic model of an organism or community that the file does not name: 8 reactions and 15 genes.
The model file names no subsystems; reactions are grouped by the subsystem or pathway that their identifiers have in BiGG, VMH, KEGG or MetaCyc, so a group may be only a fragment of its pathway.

1. Glutaminase, EC 1.4.1.13, 1.4.7.1, 3.5.1.2, 3.5.1.38, 4.3.3.6, 6.3.4.2, 6.3.5.2, 6.3.5.4, 6.3.5.5
   L-Glutamine + H2O → L-Glutamate + Ammonium  (periplasm)
   Genes: k141_17_8 or k141_35_15

2. Glutamine synthetase, EC 6.3.1.2
   ATP + L-Glutamate + Ammonium → ADP + L-Glutamine + H+ + Phosphate  (cytosol)
   Genes: k141_37_121

3. Glutaminase, EC 1.4.1.13, 1.4.7.1, 3.5.1.2, 3.5.1.38, 4.3.3.6, 6.3.4.2, 6.3.5.2, 6.3.5.4, 6.3.5.5
   L-Glutamine + H2O → L-Glutamate + Ammonium  (cytosol)
   Genes: k141_162_16 or k141_162_17 or k141_17_8 or k141_35_9 or k141_95_62 or k141_95_73 or k141_99_222

4. Glutamate Decarboxylase, EC 4.1.1.15
   L-Glutamate + H+ → 4-Aminobutanoate + CO2  (cytosol)
   Genes: k141_78_15 or k141_99_221

5. Glutamate dehydrogenase  NAD, EC 1.4.1.2, 1.4.1.3, 1.4.1.4
   L-Glutamate + H2O + Nicotinamide adenine dinucleotide ⇌ 2-Oxoglutarate + H+ + Nicotinamide adenine dinucleotide - reduced + Ammonium  (cytosol)
   Genes: k141_36_14

6. Glutamate dehydrogenase (NADP), EC 1.4.1.13, 1.4.1.3, 1.4.1.4
   L-Glutamate + H2O + Nicotinamide adenine dinucleotide phosphate ⇌ 2-Oxoglutarate + H+ + Nicotinamide adenine dinucleotide phosphate - reduced + Ammonium  (cytosol)
   Genes: k141_36_14 or (k141_162_13 and k141_95_73)

7. Glutamate synthase  NADH2, EC 1.4.1.14
   2-Oxoglutarate + L-Glutamine + H+ + Nicotinamide adenine dinucleotide - reduced → 2 L-Glutamate + Nicotinamide adenine dinucleotide  (cytosol)
   Genes: k141_162_13 or k141_95_73 or k141_99_152 or (k141_162_12 and k141_162_13)

8. Glutamate synthase (NADPH), EC 1.4.1.13
   2-Oxoglutarate + L-Glutamine + H+ + Nicotinamide adenine dinucleotide phosphate - reduced → 2 L-Glutamate + Nicotinamide adenine dinucleotide phosphate  (cytosol)
   Genes: k141_162_13 or k141_95_73 or k141_99_152 or (k141_162_12 and k141_162_13) or (k141_162_13 and k141_95_73)

Subsystem: Glutamate metabolism